Purine synthesis in Staphylococcus aureus M1255
Subsystem of AGORA2 Staphylococcus aureus M1255, a genome-scale metabolic model of Staphylococcus aureus M1255, version 2.01. It holds 11 reactions and 12 genes.

1. adenylsuccinate lyase, EC 4.3.2.2
   N6-(1,2-Dicarboxyethyl)-AMP ⇌ AMP + Fumarate  (cytosol)
   Genes: U7G_RS13540

2. adenylosuccinate lyase, EC 4.3.2.2
   (S)-2-[5-Amino-1-(5-phospho-D-ribosyl)imidazole-4-carboxamido]succinate ⇌ 5-Amino-1-(5-Phospho-D-ribosyl)imidazole-4-carboxamide + Fumarate  (cytosol)
   Genes: U7G_RS13540

3. Phosphoribosylaminoimidazolecarboxamide Formyltransferase, EC 2.1.2.3
   10-Formyltetrahydrofolate + 5-Amino-1-(5-Phospho-D-ribosyl)imidazole-4-carboxamide ⇌ 5-Formamido-1-(5-phospho-D-ribosyl)imidazole-4-carboxamide + 5,6,7,8-Tetrahydrofolate  (cytosol)
   Genes: 1158481.3.956_12.peg

4. IMP Cyclohydrolase, EC 2.1.2.3, 3.5.4.10
   H2O + IMP ⇌ 5-Formamido-1-(5-phospho-D-ribosyl)imidazole-4-carboxamide  (cytosol)
   Genes: 1158481.3.956_12.peg

5. Glutamine Phosphoribosyldiphosphate Amidotransferase, EC 2.4.2.14
   L-glutamine + H2O + 5-Phospho-alpha-D-ribose 1-diphosphate → L-glutamate + Diphosphate + 5-Phospho-beta-D-ribosylamine  (cytosol)
   Genes: 1158481.3.953.peg

6. phosphoribosylglycinamide synthetase, EC 6.3.4.13
   ATP + Glycine + 5-Phospho-beta-D-ribosylamine → ADP + N1-(5-Phospho-D-ribosyl)glycinamide + H+ + phosphate  (cytosol)
   Genes: 1158481.3.957.peg

7. phosphoribosylglycinamide formyltransferase, irreversible, EC 2.1.2.2
   10-Formyltetrahydrofolate + N1-(5-Phospho-D-ribosyl)glycinamide → N2-Formyl-N1-(5-phospho-D-ribosyl)glycinamide + H+ + 5,6,7,8-Tetrahydrofolate  (cytosol)
   Genes: 1158481.3.955_3.peg

8. Phosphoribosylformylglycinamidine Synthase, EC 6.3.5.3
   ATP + N2-Formyl-N1-(5-phospho-D-ribosyl)glycinamide + L-glutamine + H2O → ADP + 2-(Formamido)-N1-(5-phospho-D-ribosyl)acetamidine + L-glutamate + H+ + phosphate  (cytosol)
   Genes: 1158481.3.950_7.peg or 1158481.3.951_6.peg or 1158481.3.952_5.peg

9. phosphoribosylaminoimidazole synthase, EC 6.3.3.1
   ATP + 2-(Formamido)-N1-(5-phospho-D-ribosyl)acetamidine → ADP + 5-amino-1-(5-phospho-D-ribosyl)imidazole + 2 H+ + phosphate  (cytosol)
   Genes: 1158481.3.954_8.peg

10. Phosphoribosylaminoimidazole carboxylase, EC 4.1.1.21
   5-amino-1-(5-phospho-D-ribosyl)imidazole + ATP + Bicarbonate → 5-amino-1-(5-phospho-D-ribosyl)imidazole-4-carboxylate + ADP + H+ + phosphate  (cytosol)
   Genes: 1158481.3.947_22.peg or 1158481.3.948_15.peg

11. phosphoribosylaminoimidazolesuccinocarboxamide synthase, EC 6.3.2.6
   5-amino-1-(5-phospho-D-ribosyl)imidazole-4-carboxylate + L-aspartate + ATP → (S)-2-[5-Amino-1-(5-phospho-D-ribosyl)imidazole-4-carboxamido]succinate + ADP + H+ + phosphate  (cytosol)
   Genes: 1158481.3.949_10.peg

Genes: U7G_RS13540, 1158481.3.956_12.peg, 1158481.3.947_22.peg, 1158481.3.948_15.peg, 1158481.3.955_3.peg, 1158481.3.953.peg, 1158481.3.957.peg, 1158481.3.954_8.peg, 1158481.3.949_10.peg, 1158481.3.950_7.peg, 1158481.3.951_6.peg, 1158481.3.952_5.peg